Stanieria-Cyanosphaera (paromita98/RECONSTRUCTION-OF-GENOME-SCALE-METABOLIC-MODEL): photosynthesis light reactions
Organism: Stanieria cyanosphaera
8 reactions and 10 genes.

reaction | equation | compartment | EC | gene rule | PMID
Plastoquinol:oxidized-plastocyanin oxidoreductase | Plastoquinol-1 + 2 Oxidized plastocyanin -> 2 H+ + 2 Reduced plastocyanin + Plastoquinone-1 | cytosol | 7.1.1.6, 1.10.9.1 | NC_019765_1_194104_194634 | -
Plastoquinol:oxidized-plastocyanin oxidoreductase | 2 Oxidized plastocyanin + Plastoquinol-9 -> 2 H+ + 2 Reduced plastocyanin + Plastoquinone A | cytosol | 7.1.1.6, 1.10.9.1 | NC_019765_1_194104_194634 | -
photosystem II | 2 H2O + 4 H+ + 4 hn + 2 Plastoquinone A -> O2 + 2 plastoquinol A | cytosol | 1.10.3.9 | NC_019748_1_1302915_1303970 or NC_019748_1_1515802_1514747 or NC_019748_1_2176764_2175691 or NC_019748_1_3550096_3549023 or NC_019748_1_832466_833539 or NC_019765_1_194759_195790 | -
plastoquinol-plastocyanin reductase | 2 Oxidized-Plastocyanins + plastoquinol A -> 4 H+ + Plastoquinone A + 2 Plastocyanin-Reduced | cytosol | 7.1.1.6, 1.10.9.1 | NC_019765_1_194104_194634 | -
plastocyanin:ferredoxin oxidoreductase (light-dependent) | Oxidizedferredoxin + hn + Plastocyanin-Reduced -> Reducedferredoxin + Oxidized-Plastocyanins | cytosol | 1.97.1.12 | NC_019748_1_4398671_4398255 and NC_019748_1_732679_732242 | -
Ferredoxin:NADP+ oxidoreductase | H+ + NADP + 2 Reducedferredoxin -> NADPH + 2 Oxidizedferredoxin | cytosol | 1.18.1.2, 1.6.7.1 | NC_019748_1_854135_855394 | -
plastoquinol-plastocyanin reductase | 2 H+ [cytosol] + 2 Oxidized-Plastocyanins [cytosol] + (all-E)-2,3-dimethyl-5-(3,7,11,15,19,23,27,31,35-nonamethyl-2,6,10,14,18,22,26,30,34-hexatricontanonaenyl)-1,4-benzenediol [cytosol] -> 4 H+ [extracellular space] + (all-E)-2,3-dimethyl-5-(3,7,11,15,19,23,27,31,35-nonamethyl-2,6,10,14,18,22,26,30,34-hexatricontanonaenyl)-2,5-cyclohexadiene-1-4-dione [cytosol] + 2 Plastocyanin-Reduced [cytosol] | several | 7.1.1.6, 1.10.9.1 | NC_019765_1_194104_194634 | -
H2O:plastoquinone reductase (light-dependent) | 2 H2O [cytosol] + 4 H+ [cytosol] + hn [cytosol] + 2 (all-E)-2,3-dimethyl-5-(3,7,11,15,19,23,27,31,35-nonamethyl-2,6,10,14,18,22,26,30,34-hexatricontanonaenyl)-2,5-cyclohexadiene-1-4-dione [cytosol] -> O2 [cytosol] + 4 H+ [extracellular space] + 2 (all-E)-2,3-dimethyl-5-(3,7,11,15,19,23,27,31,35-nonamethyl-2,6,10,14,18,22,26,30,34-hexatricontanonaenyl)-1,4-benzenediol [cytosol] | several | 1.10.3.9 | NC_019748_1_1302915_1303970 or NC_019748_1_1515802_1514747 or NC_019748_1_2176764_2175691 or NC_019748_1_3550096_3549023 or NC_019748_1_832466_833539 or NC_019765_1_194759_195790 | -

Genes: NC_019748_1_854135_855394, NC_019765_1_194104_194634, NC_019748_1_1302915_1303970, NC_019748_1_1515802_1514747, NC_019748_1_2176764_2175691, NC_019748_1_3550096_3549023, NC_019748_1_832466_833539, NC_019765_1_194759_195790, NC_019748_1_4398671_4398255, NC_019748_1_732679_732242